AGORA2 Acinetobacter baumannii AB405E4, a genome-scale metabolic model of Acinetobacter baumannii AB405E4: subsystems with one or two reactions

Polycyclic aromatic hydrocarbon degradation
- 1-Hydroxy-2-naphthoate + 2 H+ + NADH + O2 → 1,2-Naphthalenediol + CO2 + H2O + NAD+ in the cytosol. Salicylate hydroxylase (EC 1.14.13.1), encoded by B822_RS0102295.
- H+ + NADH + O2 + Salicylic acid, o-Hydroxybenzoic acid → Catechol + CO2 + H2O + NAD+ in the cytosol. salicylate,NADH:oxygen oxidoreductase (1-hydroxylating, decarboxylating) (EC 1.14.13.1), encoded by B822_RS0102295.

Carbon fixation pathways in prokaryotes
- 3-hydroxypropanoyl-CoA(4-) ⇌ H2O + acryloyl-CoA(4-) in the cytosol. 3-Hydroxypropionyl-CoA hydro-lyase, encoded by B822_RS0106595 or B822_RS0105995 or B822_RS0117315 or B822_RS0113325 or B822_RS0105580.

Aminobenzoate degradation
- 4-nitrophenyl phosphate(2-) + H2O → H+ + phosphate + 4-Hydroxynitrobenzene, p-Nitrophenol in the cytosol. 4-Nitrophenyl phosphate phosphohydrolase (EC 3.1.3.1, 3.1.3.2, 3.1.3.41), encoded by B822_RS0100350.

Phosphonate and phosphinate metabolism
- (2-Aminoethyl)phosphonate + Pyruvate → L-alanine + Phosphonoacetaldehyde in the cytosol. 2 aminoethylphosphonate pyruvate transaminase (EC 2.6.1.37), encoded by B822_RS0106025.

Ascorbate and aldarate metabolism
- L-Arabinonate ⇌ 2-Dehydro-3-deoxy-L-pentonate + H2O in the cytosol. L-Arabinonate hydro-lyase (EC 4.2.1.25), encoded by B822_RS0108580.

Nucleotide sugar metabolism
- dTTP + D-Glucose 1-phosphate + H+ → dTDP-glucose(2-) + Diphosphate in the cytosol. Glucose-1-Phosphate Thymidylyltransferase (EC 2.7.7.24), encoded by B822_RS0110360.
- dTDP-glucose(2-) → dTDP-4-dehydro-6-deoxy-alpha-D-glucose(2-) + H2O in the cytosol. DTDPglucose 4, 6-Dehydratase (EC 4.2.1.46), encoded by B822_RS0110370.

Galactose metabolism
- D-Glucose 1-phosphate + H+ + UTP ⇌ Diphosphate + UDPglucose in the cytosol. UTP-Glucose-1-Phosphate Uridylyltransferase (EC 2.7.7.9), encoded by B822_RS0114845.
- UDPglucose ⇌ UDP-D-galactose(2-) in the cytosol. UDPglucose 4-Epimerase (EC 5.1.3.2), encoded by B822_RS0107285 or B822_RS0114860.

tRNA Charging
- L-Glutamyl-tRNA(Glu) + H+ + NADPH → L-Glutamate 1-semialdehyde + NADP+ + tRNA (Glu) in the cytosol. glutamyl-tRNA reductase (EC 1.2.1.70), encoded by B822_RS0104435.
- ATP + L-glutamate + tRNA (Glu) → AMP + L-Glutamyl-tRNA(Glu) + Diphosphate in the cytosol. Glutamyl-tRNA synthetase (EC 6.1.1.17), encoded by B822_RS0107870.

Miscellaneous
- CO2 + H2O ⇌ H+ + Bicarbonate in the cytosol. Carboxylic Acid Dissociation (EC 4.2.1.1), encoded by B822_RS0107055 or B822_RS0107990.

Biosynthesis of siderophore group nonribosomal peptides
- H2O + Isochorismate → 2,3-Dihydro-2,3-dihydroxybenzoate + Pyruvate in the cytosol. isochorismatase (EC 3.3.2.1), encoded by B822_RS0102050.

Transport, extracellular
- H+ + Indolepyruvate ⇌ CO2 + indol-3-ylacetaldehyde in the cytosol. Indole-3-pyruvate decarboxylase (EC 4.1.1.43, 4.1.1.74), encoded by B822_RS0100800.

Aminophosphonate metabolism
- H2O + Phosphonoacetaldehyde → Acetaldehyde + phosphate in the cytosol. phosphonoacetaldehyde hydrolase (EC 3.11.1.1), encoded by B822_RS0106020.

Oxidative phosphorylation
- H2O + Diphosphate → H+ + 2 phosphate in the cytosol. Inorganic Diphosphatase (EC 3.6.1.1), encoded by B822_RS0106425.

Starch and sucrose metabolism
- D-Glucose 6-phosphate + UDPglucose → H+ + alpha,alpha-Trehalose 6-phosphate + UDP in the cytosol. alpha,alpha-trehalose-phosphate synthase (UDP-forming) (EC 2.4.1.15), encoded by B822_RS0114455.
- H2O + alpha,alpha-Trehalose 6-phosphate → phosphate + Trehalose in the cytosol. trehalose-phosphatase (EC 3.1.3.12), encoded by B822_RS0114450.